A KEGG organism pathway
Organism: Alteromonas mediterranea MED64 (Prokaryotes > Bacteria > other Gammaproteobacteria > Alteromonas)
Genes are placed on KEGG's reference pathway by orthology. The organism may not use every step.

## Reaction sequence 1
Step 1: D-Fructose 6-phosphate => D-Glucosamine 6-phosphate. L-Glutamine + D-Fructose 6-phosphate <=> L-Glutamate + D-Glucosamine 6-phosphate (R00768, EC 2.6.1.16). Catalysed by glutamine---fructose-6-phosphate transaminase (isomerizing): I533_18200.
Step 2: D-Glucosamine 6-phosphate <=> alpha-D-Glucosamine 1-phosphate. alpha-D-Glucosamine 1-phosphate <=> D-Glucosamine 6-phosphate (R02060, EC 5.4.2.10). Catalysed by phosphoglucosamine mutase: glmM (I533_09095).
Step 3: alpha-D-Glucosamine 1-phosphate => N-Acetyl-alpha-D-glucosamine 1-phosphate. Acetyl-CoA + alpha-D-Glucosamine 1-phosphate <=> CoA + N-Acetyl-alpha-D-glucosamine 1-phosphate (R05332, EC 2.3.1.157). Catalysed by bifunctional UDP-N-acetylglucosamine pyrophosphorylase / glucosamine-1-phosphate N-acetyltransferase: I533_18215.
Step 4: N-Acetyl-alpha-D-glucosamine 1-phosphate => UDP-N-acetyl-alpha-D-glucosamine. UTP + N-Acetyl-alpha-D-glucosamine 1-phosphate <=> Diphosphate + UDP-N-acetyl-alpha-D-glucosamine (R00416, EC 2.7.7.23). Catalysed by bifunctional UDP-N-acetylglucosamine pyrophosphorylase / glucosamine-1-phosphate N-acetyltransferase: I533_18215.
Step 5: UDP-N-acetyl-alpha-D-glucosamine => UDP-N-acetyl-3-(1-carboxyvinyl)-D-glucosamine. Phosphoenolpyruvate + UDP-N-acetyl-alpha-D-glucosamine <=> UDP-N-acetyl-3-(1-carboxyvinyl)-D-glucosamine + Orthophosphate (R00660, EC 2.5.1.7). Catalysed by UDP-N-acetylglucosamine 1-carboxyvinyltransferase: I533_03795.
Step 6: UDP-N-acetyl-3-(1-carboxyvinyl)-D-glucosamine => UDP-N-acetylmuramate. UDP-N-acetylmuramate + NAD+ <=> UDP-N-acetyl-3-(1-carboxyvinyl)-D-glucosamine + NADH + H+ (R03191, EC 1.3.1.98). Catalysed by UDP-N-acetylmuramate dehydrogenase: I533_16455. Alternatively: UDP-N-acetylmuramate + NADP+ <=> UDP-N-acetyl-3-(1-carboxyvinyl)-D-glucosamine + NADPH + H+ (R03192, EC 1.3.1.98). Catalysed by UDP-N-acetylmuramate dehydrogenase: I533_16455.

## Reaction sequence 2
Step 1: alpha-D-Glucose => alpha-D-Glucose 6-phosphate. ATP + alpha-D-Glucose <=> ADP + alpha-D-Glucose 6-phosphate (R01786, EC 2.7.1.2). Catalysed by glucokinase: I533_11490, I533_11570, I533_19205.
Step 2: alpha-D-Glucose 6-phosphate <=> D-Glucose 1-phosphate. D-Glucose 1-phosphate <=> alpha-D-Glucose 6-phosphate (R00959, EC 5.4.2.2). Catalysed by phosphoglucomutase: I533_07360.
Step 3: D-Glucose 1-phosphate <=> UDP-glucose. UTP + D-Glucose 1-phosphate <=> Diphosphate + UDP-glucose (R00289, EC 2.7.7.9). Catalysed by UTP--glucose-1-phosphate uridylyltransferase: I533_04460.

## Reaction sequence 3
Step 1: alpha-D-Galactose => alpha-D-Galactose 1-phosphate. ATP + alpha-D-Galactose <=> ADP + alpha-D-Galactose 1-phosphate (R01092, EC 2.7.1.6). Catalysed by galactokinase: I533_01050.
Step 2: alpha-D-Galactose 1-phosphate <=> UDP-alpha-D-galactose. UDP-glucose + alpha-D-Galactose 1-phosphate <=> D-Glucose 1-phosphate + UDP-alpha-D-galactose (R00955, EC 2.7.7.12). Catalysed by UDPglucose--hexose-1-phosphate uridylyltransferase: I533_01045.

## Reaction sequence 4
Step 1: UDP-glucose => UDP-glucuronate. UDP-glucose + H2O + 2 NAD+ <=> UDP-glucuronate + 2 NADH + 2 H+ (R00286, EC 1.1.1.22). Catalysed by UDPglucose 6-dehydrogenase: I533_16500.
Step 2: UDP-glucuronate <=> UDP-D-galacturonate (R01385, EC 5.1.3.6). Catalysed by UDP-glucuronate 4-epimerase: I533_13185.

## Reaction sequence 5 (genes listed for only part of it)
Step 1: D-Mannose => D-Mannose 6-phosphate. Reaction R01326. No gene is listed for this step.
Step 2: D-Mannose 6-phosphate <=> D-Mannose 1-phosphate (R01818, EC 5.4.2.8). Catalysed by phosphomannomutase: I533_09430, I533_16745.
Step 3: D-Mannose 1-phosphate <=> GDP-mannose. GTP + D-Mannose 1-phosphate <=> Diphosphate + GDP-mannose (R00885, EC 2.7.7.13). Catalysed by mannose-1-phosphate guanylyltransferase: I533_16740.

## Further reactions
* 1,6-Anhydro-N-acetyl-beta-muramate => N-Acetylmuramic acid 6-phosphate. ATP + 1,6-Anhydro-N-acetyl-beta-muramate + H2O <=> ADP + N-Acetylmuramic acid 6-phosphate (R12755, EC 2.7.1.170). Catalysed by anhydro-N-acetylmuramic acid kinase: anmK (I533_14860).
* UDP-glucose <=> UDP-alpha-D-galactose (R00291, EC 5.1.3.2). Catalysed by UDP-glucose 4-epimerase: I533_04405, I533_08755.
* Chitin => N-Acetyl-D-glucosamine. Chitin + H2O <=> N-Acetyl-D-glucosamine + Chitin (R01206, EC 3.2.1.14). Catalysed by chitinase: I533_04220.
* N-Acetyl-D-glucosamine 6-phosphate => D-Glucosamine 6-phosphate. N-Acetyl-D-glucosamine 6-phosphate + H2O <=> D-Glucosamine 6-phosphate + Acetate (R02059, EC 3.5.1.25). Catalysed by N-acetylglucosamine-6-phosphate deacetylase: I533_13970.
* N-Acetyl-D-glucosamine => N-Acetyl-D-glucosamine 6-phosphate. Protein N(pi)-phospho-L-histidine + N-Acetyl-D-glucosamine <=> Protein histidine + N-Acetyl-D-glucosamine 6-phosphate (R05199, EC 2.7.1.193). Catalysed by sugar PTS system EIIA component: I533_07415.
* D-Glucosamine => D-Glucosamine 6-phosphate. ATP + D-Glucosamine <=> ADP + D-Glucosamine 6-phosphate (R01961, EC 2.7.1.8). Catalysed by glucosamine kinase: I533_13975.
* Chitin => Chitobiose. Chitin + H2O <=> Chitobiose + Chitin (R02334, EC 3.2.1.14). Catalysed by chitinase: I533_04220.
* Chitobiose => N-Acetyl-D-glucosamine. Chitobiose + H2O <=> 2 N-Acetyl-D-glucosamine (R00022, EC 3.2.1.52). Catalysed by beta-N-acetylhexosaminidase: I533_02635, I533_07920.
* N-Acetylmuramic acid 6-phosphate <=> N-Acetyl-D-glucosamine 6-phosphate. (R)-Lactate + N-Acetyl-D-glucosamine 6-phosphate <=> N-Acetylmuramic acid 6-phosphate + H2O (R08555, EC 4.2.1.126). Catalysed by N-acetylmuramic acid 6-phosphate etherase: I533_02650.
* N-Acetylmuramate => N-Acetylmuramic acid 6-phosphate. N-Acetylmuramate + Protein N(pi)-phospho-L-histidine <=> N-Acetylmuramic acid 6-phosphate + Protein histidine (R08559, EC 2.7.1.192). Catalysed by sugar PTS system EIIA component: I533_07415.
* alpha-D-Glucose 6-phosphate <=> beta-D-Fructose 6-phosphate (R02740, EC 5.3.1.9). Catalysed by glucose-6-phosphate isomerase: pgi (I533_14515).
* alpha-D-Glucose 6-phosphate <=> D-Fructose 6-phosphate (R13199, EC 5.3.1.9). Catalysed by glucose-6-phosphate isomerase: pgi.
* D-Glucose 1-phosphate <=> ADP-glucose. ATP + D-Glucose 1-phosphate <=> Diphosphate + ADP-glucose (R00948, EC 2.7.7.27). Catalysed by glucose-1-phosphate adenylyltransferase: glgC (I533_08015).
* D-Glucose 1-phosphate <=> CDP-glucose. CTP + D-Glucose 1-phosphate <=> Diphosphate + CDP-glucose (R00956, EC 2.7.7.33). Catalysed by glucose-1-phosphate cytidylyltransferase: I533_07850.
* D-Glucose 1-phosphate => dTDP-glucose. dTTP + D-Glucose 1-phosphate <=> Diphosphate + dTDP-glucose (R02328, EC 2.7.7.24). Catalysed by glucose-1-phosphate thymidylyltransferase: I533_16520.
* D-Fructose => D-Fructose 6-phosphate. ATP + D-Fructose <=> ADP + D-Fructose 6-phosphate (R00760, EC 2.7.1.4). Catalysed by fructokinase: I533_17575.
* D-Glucose => alpha-D-Glucose 6-phosphate. Protein N(pi)-phospho-L-histidine + D-Glucose <=> Protein histidine + alpha-D-Glucose 6-phosphate (R02738, EC 2.7.1.199). Catalysed by sugar PTS system EIIA component: I533_07415.

The pathway described above: Amino sugar and nucleotide sugar metabolism - Alteromonas mediterranea MED64
KEGG pathway amag00520
Class: Metabolism > Glycan biosynthesis and metabolism

## Modules complete in this genome
* UDP-Glc biosynthesis, Glc => UDP-Glc (M00549)
* UDP-Gal biosynthesis, Gal => UDP-Gal (M00554)
* UDP-GlcNAc biosynthesis, prokaryotes, Fru-6P => UDP-GlcNAc (M00909)
* UDP-MurNAc biosynthesis, Fru-6P => UDP-MurNAc (M00995)
* UDP-GlcA/GalA biosynthesis, UDP-Glc => UDP-GlcA => UDP-GalA (M00999)
